iEcE24377_1341 (pascalaldo/bigg_models_data): Threonine and Lysine Metabolism
Organism: an organism or community that the file does not name
19 reactions and 20 genes.

- ATP + L-Aspartate <-> 4-Phospho-L-aspartate + ADP in the cytosol. aspartate kinase (EC 2.7.2.4), encoded by EcE24377A_0001 or EcE24377A_4480 or EcE24377A_4572.
- L-Aspartate 4-semialdehyde + Phosphate + NADP+ <-> 4-Phospho-L-aspartate + H+ + NADPH in the cytosol. aspartate-semialdehyde dehydrogenase (EC 1.2.1.11), encoded by EcE24377A_3912.
- L-Allo-threonine + NADP+ <-> L-2-Amino-3-oxobutanoate + H+ + NADPH in the cytosol. L-allo-threonine dehydrogenase (EC 1.1.1.381), encoded by EcE24377A_1748.
- L-2-Amino-3-oxobutanoate + H+ -> Aminoacetone + CO2 in the cytosol. L-2-amino-3-oxobutanoate decarboxylation (spontaneous) (EC 1.1.1.381), spontaneous (no gene).
- H+ + Aminoacetone + NADH <-> NAD+ + 1-Aminopropan-2-ol in the cytosol. aminopropanol dehydrogenase reversible (EC 1.1.1.75, 2.3.1.37), encoded by EcE24377A_4485.
- L-Homoserine + NADP+ <-> L-Aspartate 4-semialdehyde + H+ + NADPH in the cytosol. homoserine dehydrogenase (NADPH) (EC 1.1.1.3), encoded by EcE24377A_4480 or EcE24377A_0001.
- Pyruvate + L-Aspartate 4-semialdehyde -> H+ + 2 H2O + 2,3-Dihydrodipicolinate in the cytosol. dihydrodipicolinate synthase, encoded by EcE24377A_2760.
- H+ + 2,3-Dihydrodipicolinate + NADPH -> 2,3,4,5-Tetrahydrodipicolinate + NADP+ in the cytosol. dihydrodipicolinate reductase (NADPH) (EC 1.3.1.26), encoded by EcE24377A_0031.
- H2O + Succinyl-CoA + 2,3,4,5-Tetrahydrodipicolinate -> CoA + N-Succinyl-2-L-amino-6-oxoheptanedioate in the cytosol. tetrahydrodipicolinate succinylase (EC 2.3.1.117), encoded by EcE24377A_0169.
- N-Succinyl-LL-2,6-diaminoheptanedioate + 2-Oxoglutarate <-> N-Succinyl-2-L-amino-6-oxoheptanedioate + L-Glutamate in the cytosol. succinyldiaminopimelate transaminase (EC 2.6.1.17), encoded by EcE24377A_3829.
- L-Homoserine + ATP -> ADP + H+ + O-Phospho-L-homoserine in the cytosol. homoserine kinase (EC 2.7.1.39), encoded by EcE24377A_0002.
- H2O + O-Phospho-L-homoserine -> L-Threonine + Phosphate in the cytosol. threonine synthase (EC 4.2.3.1), encoded by EcE24377A_0003.
- L-Threonine -> Acetaldehyde + Glycine in the cytosol. Threonine aldolase, encoded by EcE24377A_2836 or EcE24377A_0943.
- L-Threonine O-3-phosphate + H2O -> L-Threonine + Phosphate in the periplasm. phospho-L-threonine phosphatase (periplasmic) (EC 3.1.3), encoded by EcE24377A_4607.
- H2O + N-Succinyl-LL-2,6-diaminoheptanedioate -> Succinate + LL-2,6-Diaminoheptanedioate in the cytosol. succinyl-diaminopimelate desuccinylase (EC 3.5.1.18), encoded by EcE24377A_2751.
- LL-2,6-Diaminoheptanedioate <-> meso-2,6-Diaminoheptanedioate in the cytosol. diaminopimelate epimerase (EC 5.1.1.7), encoded by EcE24377A_4328.
- meso-2,6-Diaminoheptanedioate + H+ -> L-Lysine + CO2 in the cytosol. diaminopimelate decarboxylase (EC 4.1.1.20), encoded by EcE24377A_3158.
- H+ + L-Lysine -> 1,5-Diaminopentane + CO2 in the cytosol. lysine decarboxylase (EC 4.1.1.18), encoded by EcE24377A_0190 or EcE24377A_4686.
- L-Allo-threonine -> Acetaldehyde + Glycine in the cytosol. L-allo-Threonine Aldolase, encoded by EcE24377A_2836 or EcE24377A_0943.

Genes: EcE24377A_4485, EcE24377A_3912, EcE24377A_0001, EcE24377A_4480, EcE24377A_4572, EcE24377A_1748, EcE24377A_3158, EcE24377A_4328, EcE24377A_0031, EcE24377A_2760, EcE24377A_0002, EcE24377A_0190, EcE24377A_4686, EcE24377A_4607, EcE24377A_2751, EcE24377A_3829, EcE24377A_0169, EcE24377A_2836, EcE24377A_0943, EcE24377A_0003